One subsystem of Aliivibrio_salmonicida_A_A32_bc76_testmultiplegenomes (TheMEMOLab/SalmonMicrobialGenomeAtlas_SMGA), a genome-scale metabolic model of Aliivibrio salmonicida: 9 reactions and 7 genes.
The model file names no subsystems; reactions are grouped by the subsystem or pathway that their identifiers have in BiGG, VMH, KEGG or MetaCyc, so a group may be only a fragment of its pathway.

reaction | equation | compartment | EC | gene rule | PMID
GTP 7 8 8 9 dihydrolase diphosphate forming | 3 H2O + GTP → 3 H+ + Diphosphate + Formate + 2 5 Diamino 6 hydroxy 4 5 phosphoribosylamino pyrimidine | cytosol | 3.5.4.25 | Aliivibrio_salmonicida_A_A32_bc76__testmultiplegenomes.RAST.CDS.1567 or Aliivibrio_salmonicida_A_A32_bc76__testmultiplegenomes.RAST.CDS.709 | -
2 5 Diamino 6 hydroxy 4 5 phosphoribosylamino pyrimidine 2 aminohydrolase | H2O + H+ + 2 5 Diamino 6 hydroxy 4 5 phosphoribosylamino pyrimidine → Ammonium + 5-Amino-6-(5'-phosphoribosylamino)uracil | cytosol | 3.5.4.26 | Aliivibrio_salmonicida_A_A32_bc76__testmultiplegenomes.RAST.CDS.706 or Aliivibrio_salmonicida_A_A32_bc76__testmultiplegenomes.RAST.CDS.707 | -
5 amino 6 5 phosphoribitylaminouracil NADP plus 1 oxidoreductase | Nicotinamide adenine dinucleotide phosphate + 5-Amino-6-(5'-phosphoribitylamino)uracil ⇌ H+ + Nicotinamide adenine dinucleotide phosphate - reduced + 5-Amino-6-(5'-phosphoribosylamino)uracil | cytosol | 1.1.1.193 | Aliivibrio_salmonicida_A_A32_bc76__testmultiplegenomes.RAST.CDS.706 or Aliivibrio_salmonicida_A_A32_bc76__testmultiplegenomes.RAST.CDS.707 | -
D ribulose 5 phosphate formate lyase L 3 4 dihydroxybutan 2 one 4 phosphate forming | D-Ribulose 5-phosphate → H+ + Formate + 3,4-dihydroxy-2-butanone 4-phosphate | cytosol | 4.1.99.12 | Aliivibrio_salmonicida_A_A32_bc76__testmultiplegenomes.RAST.CDS.709 | -
5 amino 6 D ribitylaminouracil butanedionetransferase | 4-(1-D-Ribitylamino)-5-aminouracil + 3,4-dihydroxy-2-butanone 4-phosphate → 2 H2O + H+ + Phosphate + 6,7-Dimethyl-8-(1-D-ribityl)lumazine | cytosol | 2.5.1.78 | Aliivibrio_salmonicida_A_A32_bc76__testmultiplegenomes.RAST.CDS.710 | -
6 7 Dimethyl 8 1 D ribityllumazine 6 7 dimethyl 8 1 D ribityllumazine 2 3 butanediyltransferase | H+ + 2 6,7-Dimethyl-8-(1-D-ribityl)lumazine → Riboflavin + 4-(1-D-Ribitylamino)-5-aminouracil | cytosol | 2.5.1.9 | Aliivibrio_salmonicida_A_A32_bc76__testmultiplegenomes.RAST.CDS.708 | -
ATP riboflavin 5 phosphotransferase | ATP + Riboflavin ⇌ H+ + ADP + FMN | cytosol | 2.7.1.26 | Aliivibrio_salmonicida_A_A32_bc76__testmultiplegenomes.RAST.CDS.460 | -
ATP FMN adenylyltransferase | ATP + FMN → Diphosphate + Flavin adenine dinucleotide oxidized | cytosol | 2.7.7.2 | Aliivibrio_salmonicida_A_A32_bc76__testmultiplegenomes.RAST.CDS.460 | -
2 5 diamino 6 ribitylamino 43H pyrimidinone 5 phosphate deaminase | H2O + H+ + 2,5-diamino-6-ribitylamino-4(3H)-pyrimidinone 5'-phosphate → Ammonium + 5-Amino-6-(5'-phosphoribitylamino)uracil | cytosol | 3.5.4.- | Aliivibrio_salmonicida_A_A32_bc76__testmultiplegenomes.RAST.CDS.706 or Aliivibrio_salmonicida_A_A32_bc76__testmultiplegenomes.RAST.CDS.707 | -

Genes: Aliivibrio_salmonicida_A_A32_bc76__testmultiplegenomes.RAST.CDS.708, Aliivibrio_salmonicida_A_A32_bc76__testmultiplegenomes.RAST.CDS.460, Aliivibrio_salmonicida_A_A32_bc76__testmultiplegenomes.RAST.CDS.1567, Aliivibrio_salmonicida_A_A32_bc76__testmultiplegenomes.RAST.CDS.709, Aliivibrio_salmonicida_A_A32_bc76__testmultiplegenomes.RAST.CDS.706, Aliivibrio_salmonicida_A_A32_bc76__testmultiplegenomes.RAST.CDS.707, Aliivibrio_salmonicida_A_A32_bc76__testmultiplegenomes.RAST.CDS.710

Subsystem: Riboflavin metabolism